One subsystem of Path2Models BMID000000142168, a genome-scale metabolic model of Helicobacter pylori (strain Lithuania75): 4 reactions and 1 gene.
The model assigns no subsystems; reactions are grouped by the KEGG pathway of their KEGG reaction, so a group may be only a fragment of its pathway. Arrows are two-way because the pipeline did not curate directions.

1. Plasmanylcholine 2-acylhydrolase, EC 3.1.1.4
   1-alkyl-sn-glycero-3-phosphocholine + fatty acid anion <=> 2-acyl-1-alkyl-sn-glycero-3-phosphocholine + H2O  (intracellular)
   Genes: HPLT_02470

2. Acyl-CoA:1-alkyl-sn-glycero-3-phosphocholine O-acyltransferase, EC 2.3.1.23, 2.3.1.63
   1-alkyl-sn-glycero-3-phosphocholine + acyl-CoA <=> CoA + 2-acyl-1-alkyl-sn-glycero-3-phosphocholine  (intracellular)
   Genes: HPLT_02470

3. Plasmenylethanolamine 2-acylhydrolase, EC 3.1.1.4
   1-(alk-1-enyl)-sn-glycero-3-phosphoethanolamine + fatty acid anion <=> 1-(alk-1-enyl)-2-acyl-sn-glycero-3-phosphoethanolamine + H2O  (intracellular)
   Genes: HPLT_02470

4. Acyl-CoA:1-alkenylglycerophosphoethanolamine O-acyltransferase, EC 2.3.1.121
   CoA + 1-(alk-1-enyl)-2-acyl-sn-glycero-3-phosphoethanolamine <=> acyl-CoA + 1-(alk-1-enyl)-sn-glycero-3-phosphoethanolamine  (intracellular)
   Genes: HPLT_02470

Subsystem: Ether lipid metabolism